One subsystem of Model Exported from COBRA Toolbox (yms-xjtu/gsmmv1), a genome-scale metabolic model of an organism or community that the file does not name: 9 reactions and 5 genes.

- Methylisocitrate <-> Pyruvate + Succinate in the cytosol. (2S,3R)-3-hydroxybutane-1,2,3-tricarboxylate pyruvate-lyase (succinate-forming) (EC 4.1.3.30), encoded by TX73_RS12370.
- NADP + CoA + 3-Oxopropanoate <-> NADPH + H+ + Malonyl-CoA in the cytosol. [3-oxopropanoate:NADP+ oxidoreductase (CoA-malonylating)] (EC 1.2.1.75), no gene assigned.
- CoA + H+ + 2-Methylcitrate <-> H2O + Oxaloacetate + Propionyl-CoA in the cytosol. propanoyl-CoA:oxaloacetate C-propanoyltransferase (thioester-hydrolysing, 1-carboxyethyl-forming) (EC 2.3.3.5), no gene assigned.
- Phosphate + Propionyl-CoA <-> CoA + Propionyl phosphate in the cytosol. propanoyl-CoA:phosphate propanoyltransferase (EC 2.3.1.8), encoded by TX73_RS23725.
- ATP + Propionate <-> ADP + Propionyl phosphate in the cytosol. ATP:propanoate phosphotransferase (EC 2.7.2.1), encoded by TX73_RS23720.
- ATP + Propionate <-> PPi + Propionyladenylate in the cytosol. ATP:propanoate adenylyltransferase (EC 6.2.1.1, 6.2.1.17), encoded by TX73_RS23385 or TX73_RS01095.
- CoA + Propionyladenylate -> AMP + H+ + Propionyl-CoA in the cytosol. Propionyladenylate:CoA propionyltransferase (EC 6.2.1.17, 6.2.1.1), encoded by TX73_RS23385.
- ADP + Phosphate + 3-Hydroxypropanoyl-CoA <-> ATP + CoA + Hydracrylic acid in the cytosol. rxn02260 (EC 6.2.1.-), no gene assigned.
- NAD + CoA + 3-Oxo-2-methylpropanoate <-> NADH + H+ + L-methylmalonyl-CoA in the cytosol. 3-Oxopropanoate:NAD+ oxidoreductase (decarboxylating, CoA-acetylating) (EC 1.2.1.18), no gene assigned.

Genes: TX73_RS12370, TX73_RS23725, TX73_RS23385, TX73_RS23720, TX73_RS01095

Subsystem: Propanoate metabolism